AGORA2 Fusobacterium necrophorum D12: Folate metabolism
Organism: Fusobacterium necrophorum D12
24 reactions and 12 genes.

- chorismate + L-glutamine -> 4-amino-4-deoxychorismate + L-glutamate in the cytosol. 4-amino-4-deoxychorismate synthase (EC 2.6.1.85), encoded by 556263.3.peg.300 or 556263.3.peg.300.
- 4-amino-4-deoxychorismate -> 4-Aminobenzoate + H+ + Pyruvate in the cytosol. 4-aminobenzoate synthase (EC 4.1.3.38), encoded by 556263.3.peg.301.
- 2-Amino-4-hydroxy-6-hydroxymethyl-7,8-dihydropteridine + 4-Aminobenzoate -> Dihydropteroate + H2O in the cytosol. dihydropteroate synthase (EC 2.5.1.15), encoded by 556263.3.peg.1796.
- ATP + Dihydropteroate + L-glutamate -> ADP + 7,8-Dihydrofolate + H+ + phosphate in the cytosol. dihydrofolate synthase (EC 6.3.2.12), encoded by 556263.3.peg.1918.
- 7,8-Dihydrofolate + NADP+ <-> Folate + NADPH in the cytosol. dihydrofolate reductase (EC 1.5.1.3), encoded by 556263.3.peg.1678.
- 7,8-Dihydrofolate + H+ + NADPH <-> NADP+ + 5,6,7,8-Tetrahydrofolate in the cytosol. Dihydrofolate Reductase (EC 1.5.1.3), encoded by 556263.3.peg.1678.
- ATP + 4 L-glutamate + 5,6,7,8-Tetrahydrofolate -> pentaglutamyl folate (THF) + ADP + 3 H2O + H+ + phosphate in the cytosol. Folylpolyglutamate Synthetase (EC 6.3.2.17), encoded by 556263.3.peg.1918.
- ATP + L-glutamate + 5,6,7,8-Tetrahydrofolate -> ADP + H+ + phosphate + Tetrahydrofolyl-[Glu](2) in the cytosol. TetrahydrofolateL-glutamate gamma-ligase (ADP-forming) (EC 6.3.2.17), encoded by 556263.3.peg.1918.
- ATP + Formate + 5,6,7,8-Tetrahydrofolate -> 10-Formyltetrahydrofolate + ADP + phosphate in the cytosol. Formate-Tetrahydrofolate Ligase (EC 6.3.2.17), encoded by 556263.3.peg.1263.
- 10-Formyltetrahydrofolate + ATP + 4 L-glutamate -> 10-formyltetrahydrofolate-[Glu](5) + ADP + 3 H2O + H+ + phosphate in the cytosol. Folylpolyglutamate Synthetase (10Fthf) (EC 6.3.2.17), encoded by 556263.3.peg.1918.
- H2O + 5,10-Methenyltetrahydrofolate <-> 10-Formyltetrahydrofolate + H+ in the cytosol. Methenyltetrahydrofolate Cyclohydrolase (EC 3.5.4.9), encoded by 556263.3.peg.1263 or 556263.3.peg.1281.
- 5-Formiminotetrahydrofolate + L-glutamate <-> N-Formimidoyl-L-glutamate + H+ + 5,6,7,8-Tetrahydrofolate in the cytosol. Glutamate formiminotransferase (EC 2.1.2.5) @ Glutamate formyltransferase, encoded by 556263.3.peg.64.
- 4-Aminobenzoate + 6-hydroxymethyl-dihydropterin pyrophosphate -> Dihydropteroate + Diphosphate in the cytosol. dihydropteroate synthase (EC 2.5.1.15), encoded by 556263.3.peg.1796.
- 2-Amino-4-hydroxy-6-hydroxymethyl-7,8-dihydropteridine diphosphate + 4-Aminobenzoate -> Dihydropteroate + Diphosphate in the cytosol. dihydropteroate synthase (EC 2.5.1.15), encoded by 556263.3.peg.1796.
- Dihydroneopterin -> 2-Amino-4-hydroxy-6-hydroxymethyl-7,8-dihydropteridine + glycolaldehyde in the cytosol. dihydroneopterin aldolase (EC 4.1.2.25), encoded by 556263.3.peg.1795.
- 2-Amino-4-hydroxy-6-hydroxymethyl-7,8-dihydropteridine + ATP -> 2-Amino-4-hydroxy-6-hydroxymethyl-7,8-dihydropteridine diphosphate + AMP + H+ in the cytosol. 2-amino-4-hydroxy-6-hydroxymethyldihydropteridine diphosphokinase (EC 2.7.6.3), encoded by 556263.3.peg.1795.
- Dihydroneopterin -> 6-hydroxymethyl dihydropterin + glycolaldehyde in the cytosol. dihydroneopterin aldolase (EC 4.1.2.25), encoded by 556263.3.peg.1795.
- 6-hydroxymethyl dihydropterin + ATP -> 6-hydroxymethyl-dihydropterin pyrophosphate + AMP + H+ in the cytosol. 6-hydroxymethyl-dihydropterin pyrophosphokinase (EC 2.7.6.3), encoded by 556263.3.peg.1795.
- 5-Formiminotetrahydrofolate + 2 H+ <-> 5,10-Methenyltetrahydrofolate + Ammonium in the cytosol. Formiminotetrahydrofolate Cyclodeaminase (Ec 4.3.1.4) (EC 3.2.1.18), encoded by 556263.3.peg.66.
- 5,10-Methylenetetrahydrofolate + NADP+ <-> 5,10-Methenyltetrahydrofolate + NADPH in the cytosol. Methylenetetrahydrofolate Dehydrogenase (NADP) (EC 1.5.1.5), encoded by 556263.3.peg.1281.
- GTP + H2O -> Formamidopyrimidine nucleoside triphosphate in the cytosol. GTP 7, 8-8, 9-Dihydrolase (EC 3.5.4.16), encoded by 556263.3.peg.1319 or 556263.3.peg.1794.
- Formamidopyrimidine nucleoside triphosphate + H2O -> 2,5-Diaminopyrimidine nucleoside triphosphate + Formate + H+ in the cytosol. Formamidopyrimidine Nucleoside Triphosphate 7, 8-8, 9-Dihydrolase (EC 3.5.4.16), encoded by 556263.3.peg.1319 or 556263.3.peg.1794.
- 2,5-Diaminopyrimidine nucleoside triphosphate -> 2,5-Diamino-6-(5-triphosphoryl-3,4-trihydroxy-2-oxopentyl)- amino-4-oxopyrimidine in the cytosol. GTP 7, 8-8, 9-Dihydrolase (EC 3.5.4.16), encoded by 556263.3.peg.1319 or 556263.3.peg.1794.
- 7,8-dihydroneopterin 3-triphosphate(4-) + H2O -> 2,5-Diamino-6-(5-triphosphoryl-3,4-trihydroxy-2-oxopentyl)- amino-4-oxopyrimidine in the cytosol. 2-Amino-4-Hydroxy-6- (Erythro-1, 2, 3-Trihydroxypropyl) Dihydropteridine Triphosphate 7, 8-8, 9-Dihydrolase (EC 3.5.4.16), encoded by 556263.3.peg.1319 or 556263.3.peg.1794.

Genes: 556263.3.peg.301, 556263.3.peg.300, 556263.3.peg.1678, 556263.3.peg.1918, 556263.3.peg.1795, 556263.3.peg.1796, 556263.3.peg.66, 556263.3.peg.1263, 556263.3.peg.64, 556263.3.peg.1281, 556263.3.peg.1319, 556263.3.peg.1794